One subsystem of SRR9220656.asm1 (Gibbons-Lab/2021_microbiome_course_data), a genome-scale metabolic model of an organism or community that the file does not name: 47 reactions and 19 genes.
The model file names no subsystems; reactions are grouped by the subsystem or pathway that their identifiers have in BiGG, VMH, KEGG or MetaCyc, so a group may be only a fragment of its pathway.

1. Adenylate kinase (Inorganic triphosphate), EC 2.7.4.3
   AMP + Inorganic triphosphate <-> ADP + Diphosphate  (cytosol)
   Genes: k141_199_20
   MetaNetX MNXR95451

2. Adenylate kinase (Inorganic triphosphate)
   AMP + Inorganic triphosphate <-> ADP + Diphosphate  (cytosol)
   Genes: k141_199_20

3. NCAIR synthetase and NCAIR mutase
   5-amino-1-(5-phospho-D-ribosyl)imidazole + ATP + Bicarbonate -> 5-amino-1-(5-phospho-D-ribosyl)imidazole-4-carboxylate + ADP + H+ + Phosphate  (cytosol)
   Genes: k141_104_11 and k141_104_12

4. ATP pyridoxal 5'-phosphotransferase
   ATP + Pyridoxamine -> ADP + Pyridoxamine 5'-phosphate + H+  (cytosol)
   Genes: k141_116_150

5. Carbamate kinase
   ATP + CO2 + Ammonium -> ADP + Carbamoyl phosphate + 2 H+  (cytosol)
   Genes: k141_125_111

6. Aspartate carbamoyltransferase
   L-Aspartate + Carbamoyl phosphate -> N-Carbamoyl-L-aspartate + H+ + Phosphate  (cytosol)
   Genes: k141_34_38

7. DTTP cytidine 5'-phosphotransferase
   Cytidine + DTTP <-> CMP + DTDP + H+  (cytosol)
   Genes: k141_103_2

8. CTP synthase  NH3, EC 6.3.4.2
   ATP + Ammonium + UTP -> ADP + CTP + 2 H+ + Phosphate  (cytosol)
   Genes: k141_125_216
   Rhea 16597, 16598; KEGG R00571; MetaNetX MNXR96944

9. Cytidine kinase (ATP)
   ATP + Cytidine -> ADP + CMP + H+  (cytosol)
   Genes: k141_103_2

10. Cytidine kinase (GTP)
   Cytidine + GTP -> CMP + GDP + H+  (cytosol)
   Genes: k141_103_2

11. Cytidylate kinase (dCMP,dGTP)
   Cytidine + DGTP <-> CMP + DGDP + H+  (cytosol)
   Genes: k141_103_2

12. DATP cytidine 5'-phosphotransferase
   Cytidine + DATP -> CMP + DADP + H+  (cytosol)
   Genes: k141_103_2

13. DATP uridine 5'-phosphotransferase
   DATP + Uridine -> DADP + UMP + H+  (cytosol)
   Genes: k141_103_2

14. DCTP cytidine 5'-phosphotransferase
   Cytidine + DCTP -> CMP + DCDP + H+  (cytosol)
   Genes: k141_103_2

15. DGTP uridine 5'-phosphotransferase
   DGTP + Uridine -> DGDP + UMP + H+  (cytosol)
   Genes: k141_103_2

16. Dihydoorotic acid dehydrogenase NAD
   (S)-Dihydroorotate + Nicotinamide adenine dinucleotide -> H+ + Nicotinamide adenine dinucleotide - reduced + Orotate  (cytosol)
   Genes: k141_149_122

17. Deoxyribokinase
   ATP + Deoxyribose -> 2-Deoxy-D-ribose 5-phosphate + ADP + H+  (cytosol)
   Genes: k141_98_87

18. DTTP uridine 5'-phosphotransferase
   DTTP + Uridine -> DTDP + UMP + H+  (cytosol)
   Genes: k141_103_2

19. DUTP cytidine 5'-phosphotransferase
   Cytidine + DUTP -> CMP + DUDP + H+  (cytosol)
   Genes: k141_103_2

20. DUTP diphosphatase
   DUTP + H2O -> DUMP + Diphosphate + H+  (cytosol)
   Genes: k141_90_17

21. 5'-nucleotidase (dUMP)
   DUMP + H2O -> Deoxyuridine + Phosphate  (cytosol)
   Genes: k141_73_111

22. Deoxyuridine phosphorylase
   Deoxyuridine + Phosphate <-> 2-Deoxy-D-ribose 1-phosphate + Uracil  (cytosol)
   Genes: k141_196_4 or k141_196_6

23. Purine-nucleoside phosphorylase (Deoxyadenosine)
   Deoxyadenosine + Phosphate <-> 2-Deoxy-D-ribose 1-phosphate + Adenine  (cytosol)
   Genes: k141_196_6

24. Purine-nucleoside phosphorylase (Deoxyguanosine)
   Deoxyguanosine + Phosphate <-> 2-Deoxy-D-ribose 1-phosphate + Guanine  (cytosol)
   Genes: k141_196_6

25. Purine-nucleoside phosphorylase (Deoxyinosine)
   Deoxyinosine + Phosphate <-> 2-Deoxy-D-ribose 1-phosphate + Hypoxanthine  (cytosol)
   Genes: k141_196_6

26. Purine-nucleoside phosphorylase (Inosine)
   Inosine + Phosphate <-> Hypoxanthine + Alpha-D-Ribose 1-phosphate  (cytosol)
   Genes: k141_196_6

27. Purine-nucleoside phosphorylase (Adenosine)
   Adenosine + Phosphate <-> Adenine + Alpha-D-Ribose 1-phosphate  (cytosol)
   Genes: k141_196_6

28. Purine-nucleoside phosphorylase (Xanthosine)
   Phosphate + Xanthosine <-> Alpha-D-Ribose 1-phosphate + Xanthine  (cytosol)
   Genes: k141_196_6

29. Pyrimidine-nucleoside phosphorylase (cytosine)
   Cytidine + Phosphate <-> Cytosine + Alpha-D-Ribose 1-phosphate  (cytosol)
   Genes: k141_196_4

30. DUTP uridine 5'-phosphotransferase
   DUTP + Uridine -> DUDP + UMP + H+  (cytosol)
   Genes: k141_103_2

31. Glutamyl-tRNA synthetase
   ATP + L-Glutamate + TRNA (Glu) -> AMP + L-Glutamyl-tRNA(Glu) + Diphosphate  (cytosol)
   Genes: k141_120_93

32. 5-Methylcytosine aminohydrolase, EC 3.5.4.1
   5-Methylcytosine + H2O + H+ -> Ammonium + Thymine  (cytosol)
   Genes: k141_199_150 or k141_1_111
   Rhea 30759, 30760; KEGG R01411; MetaNetX MNXR101425

33. Nucleoside triphosphate pyrophosphorylase (ditp)
   DITP(4-) + H2O -> DIMP C10H12N4O7P + Diphosphate + H+  (cytosol)
   Genes: k141_125_24

34. Nucleoside triphosphate pyrophosphorylase (xtp)
   H2O + XTP -> Diphosphate + Xanthosine 5'-phosphate + H+  (cytosol)
   Genes: k141_125_24

35. Nucleoside triphosphate pyrophosphorylase (dgtp)
   DGTP + H2O -> DGMP + Diphosphate + H+  (cytosol)
   Genes: k141_125_24

36. Nucleoside triphosphate pyrophosphorylase (gtp)
   GTP + H2O -> GMP + Diphosphate + H+  (cytosol)
   Genes: k141_125_24

37. Nucleoside triphosphate pyrophosphorylase (utp)
   H2O + UTP -> Diphosphate + UMP + H+  (cytosol)
   Genes: k141_125_24

38. Nucleoside triphosphate pyrophosphorylase (itp)
   H2O + ITP -> IMP + Diphosphate + H+  (cytosol)
   Genes: k141_125_24

39. Purine-nucleoside phosphorylase (Guanosine)
   Guanosine + Phosphate -> Guanine + Alpha-D-Ribose 1-phosphate  (cytosol)
   Genes: k141_196_6

40. Pyrimidine-nucleoside phosphorylase (uracil)
   Phosphate + Uridine -> Alpha-D-Ribose 1-phosphate + Uracil  (cytosol)
   Genes: k141_196_4

41. UTP cytidine 5'-phosphotransferase
   Cytidine + UTP -> CMP + UDP + H+  (cytosol)
   Genes: k141_103_2

42. DCTP uridine 5'-phosphotransferase
   DCTP + Uridine -> DCDP + UMP + H+  (cytosol)
   Genes: k141_103_2

43. UTP uridine 5'-phosphotransferase
   Uridine + UTP -> UDP + UMP + H+  (cytosol)
   Genes: k141_103_2

44. Uridine kinase (ATP:Uridine)
   ATP + Uridine -> ADP + UMP + H+  (cytosol)
   Genes: k141_103_2

45. Uridine kinase (GTP:Uridine)
   GTP + Uridine -> GDP + UMP + H+  (cytosol)
   Genes: k141_103_2

46. Uridine kinase (ITP:Uridine)
   ITP + Uridine -> IDP + UMP + H+  (cytosol)
   Genes: k141_103_2

47. ITP cytidine 5'-phosphotransferase
   Cytidine + ITP -> CMP + IDP + H+  (cytosol)
   Genes: k141_194_112

Genes: k141_199_20, k141_104_11, k141_104_12, k141_34_38, k141_116_150, k141_125_111, k141_103_2, k141_125_216, k141_149_122, k141_98_87, k141_196_4, k141_196_6, k141_90_17, k141_120_93, k141_199_150, k141_1_111, k141_73_111, k141_125_24, k141_194_112

Subsystem: Nucleotide Metabolism